Pathway: Fatty acid biosynthesis - Bacillus thuringiensis HD-789
KEGG pathway btn00061
Organism: Bacillus thuringiensis HD-789 (Prokaryotes > Bacteria > Bacilli > Bacillus)
Derived from the reference map by orthology, which does not show that the pathway is active here.
Class: Metabolism > Lipid metabolism

Fatty acid biosynthesis, elongation (module M00083, complete in this genome)
Step 1: Acetyl-[acyl-carrier protein] + Malonyl-[acyl-carrier protein] => Acetoacetyl-[acp]. Acetyl-[acyl-carrier protein] + Malonyl-[acyl-carrier protein] <=> Acetoacetyl-[acp] + CO2 + Acyl-carrier protein (R04355, EC 2.3.1.179). Catalysed by 3-oxoacyl-[acyl-carrier-protein] synthase II: BTF1_03615.
Step 2: Acetoacetyl-[acp] <=> (3R)-3-Hydroxybutanoyl-[acyl-carrier protein]. (3R)-3-Hydroxybutanoyl-[acyl-carrier protein] + NADP+ <=> Acetoacetyl-[acp] + NADPH + H+ (R04533, EC 1.1.1.100). Catalysed by 3-oxoacyl-[acyl-carrier protein] reductase: BTF1_14045, fabG (BTF1_17545), fabG (BTF1_21665), BTF1_26845, fabG (BTF1_16980), fabG (BTF1_15530), BTF1_13400, BTF1_09640.
Step 3: (3R)-3-Hydroxybutanoyl-[acyl-carrier protein] <=> But-2-enoyl-[acyl-carrier protein]. (3R)-3-Hydroxybutanoyl-[acyl-carrier protein] <=> But-2-enoyl-[acyl-carrier protein] + H2O (R04428, EC 4.2.1.59). Catalysed by 3-hydroxyacyl-[acyl-carrier-protein] dehydratase: BTF1_12025, fabZ (BTF1_24770).
Step 4: But-2-enoyl-[acyl-carrier protein] <=> Butyryl-[acp]. Butyryl-[acp] + NAD+ <=> But-2-enoyl-[acyl-carrier protein] + NADH + H+ (R04429, EC 1.3.1.9). Catalysed by enoyl-[acyl-carrier protein] reductase I: BTF1_03830. Alternatively: Butyryl-[acp] + NADP+ <=> But-2-enoyl-[acyl-carrier protein] + NADPH + H+ (R04430, EC 1.3.1.10). Catalysed by enoyl-[acyl-carrier protein] reductase I: BTF1_03830.
Step 5: Butyryl-[acp] + Malonyl-[acyl-carrier protein] => 3-Oxohexanoyl-[acp]. Butyryl-[acp] + Malonyl-[acyl-carrier protein] <=> 3-Oxohexanoyl-[acp] + CO2 + Acyl-carrier protein (R04952, EC 2.3.1.179). Catalysed by 3-oxoacyl-[acyl-carrier-protein] synthase II: BTF1_03615.
Step 6: 3-Oxohexanoyl-[acp] <=> (3R)-3-Hydroxyhexanoyl-[acyl-carrier protein]. (3R)-3-Hydroxyhexanoyl-[acyl-carrier protein] + NADP+ <=> 3-Oxohexanoyl-[acp] + NADPH + H+ (R04953, EC 1.1.1.100). Catalysed by 3-oxoacyl-[acyl-carrier protein] reductase: BTF1_14045, fabG, BTF1_26845, BTF1_13400, BTF1_09640.
Step 7: (3R)-3-Hydroxyhexanoyl-[acyl-carrier protein] <=> trans-Hex-2-enoyl-[acp]. (3R)-3-Hydroxyhexanoyl-[acyl-carrier protein] <=> trans-Hex-2-enoyl-[acp] + H2O (R04954, EC 4.2.1.59). Catalysed by 3-hydroxyacyl-[acyl-carrier-protein] dehydratase: BTF1_12025, fabZ.
Step 8: trans-Hex-2-enoyl-[acp] <=> Hexanoyl-[acp]. Hexanoyl-[acp] + NAD+ <=> trans-Hex-2-enoyl-[acp] + NADH + H+ (R04955, EC 1.3.1.9). Catalysed by enoyl-[acyl-carrier protein] reductase I: BTF1_03830. Alternatively: Hexanoyl-[acp] + NADP+ <=> trans-Hex-2-enoyl-[acp] + NADPH + H+ (R04956, EC 1.3.1.10). Catalysed by enoyl-[acyl-carrier protein] reductase I: BTF1_03830.
Step 9: Hexanoyl-[acp] + Malonyl-[acyl-carrier protein] => 3-Oxooctanoyl-[acp]. Hexanoyl-[acp] + Malonyl-[acyl-carrier protein] <=> 3-Oxooctanoyl-[acp] + CO2 + Acyl-carrier protein (R04957, EC 2.3.1.179). Catalysed by 3-oxoacyl-[acyl-carrier-protein] synthase II: BTF1_03615.
Step 10: 3-Oxooctanoyl-[acp] <=> (3R)-3-Hydroxyoctanoyl-[acyl-carrier protein]. (3R)-3-Hydroxyoctanoyl-[acyl-carrier protein] + NADP+ <=> 3-Oxooctanoyl-[acp] + NADPH + H+ (R04536, EC 1.1.1.100). Catalysed by 3-oxoacyl-[acyl-carrier protein] reductase: BTF1_14045, fabG, BTF1_26845, BTF1_13400, BTF1_09640.
Step 11: (3R)-3-Hydroxyoctanoyl-[acyl-carrier protein] <=> trans-Oct-2-enoyl-[acp]. (3R)-3-Hydroxyoctanoyl-[acyl-carrier protein] <=> trans-Oct-2-enoyl-[acp] + H2O (R04537, EC 4.2.1.59). Catalysed by 3-hydroxyacyl-[acyl-carrier-protein] dehydratase: BTF1_12025, fabZ.
Step 12: trans-Oct-2-enoyl-[acp] <=> Octanoyl-[acp]. Octanoyl-[acp] + NAD+ <=> trans-Oct-2-enoyl-[acp] + NADH + H+ (R04958, EC 1.3.1.9). Catalysed by enoyl-[acyl-carrier protein] reductase I: BTF1_03830. Alternatively: Octanoyl-[acp] + NADP+ <=> trans-Oct-2-enoyl-[acp] + NADPH + H+ (R04959, EC 1.3.1.10). Catalysed by enoyl-[acyl-carrier protein] reductase I: BTF1_03830.
Step 13: Octanoyl-[acp] + Malonyl-[acyl-carrier protein] => 3-Oxodecanoyl-[acp]. Octanoyl-[acp] + Malonyl-[acyl-carrier protein] <=> 3-Oxodecanoyl-[acp] + CO2 + Acyl-carrier protein (R04960, EC 2.3.1.179). Catalysed by 3-oxoacyl-[acyl-carrier-protein] synthase II: BTF1_03615.
Step 14: 3-Oxodecanoyl-[acp] <=> (3R)-3-Hydroxydecanoyl-[acyl-carrier protein]. (3R)-3-Hydroxydecanoyl-[acyl-carrier protein] + NADP+ <=> 3-Oxodecanoyl-[acp] + NADPH (R04534, EC 1.1.1.100). Catalysed by 3-oxoacyl-[acyl-carrier protein] reductase: BTF1_14045, fabG, BTF1_26845, BTF1_13400, BTF1_09640.
Step 15: (3R)-3-Hydroxydecanoyl-[acyl-carrier protein] <=> trans-Dec-2-enoyl-[acp]. (3R)-3-Hydroxydecanoyl-[acyl-carrier protein] <=> trans-Dec-2-enoyl-[acp] + H2O (R04535, EC 4.2.1.59). Catalysed by 3-hydroxyacyl-[acyl-carrier-protein] dehydratase: BTF1_12025, fabZ.
Step 16: trans-Dec-2-enoyl-[acp] <=> Decanoyl-[acp]. Decanoyl-[acp] + NAD+ <=> trans-Dec-2-enoyl-[acp] + NADH + H+ (R04961, EC 1.3.1.9). Catalysed by enoyl-[acyl-carrier protein] reductase I: BTF1_03830. Alternatively: Decanoyl-[acp] + NADP+ <=> trans-Dec-2-enoyl-[acp] + NADPH + H+ (R04962, EC 1.3.1.10). Catalysed by enoyl-[acyl-carrier protein] reductase I: BTF1_03830.
Step 17: Decanoyl-[acp] + Malonyl-[acyl-carrier protein] => 3-Oxododecanoyl-[acp]. Decanoyl-[acp] + Malonyl-[acyl-carrier protein] <=> 3-Oxododecanoyl-[acp] + CO2 + Acyl-carrier protein (R04963, EC 2.3.1.179). Catalysed by 3-oxoacyl-[acyl-carrier-protein] synthase II: BTF1_03615.
Step 18: 3-Oxododecanoyl-[acp] <=> (3R)-3-Hydroxydodecanoyl-[acyl-carrier protein]. (3R)-3-Hydroxydodecanoyl-[acyl-carrier protein] + NADP+ <=> 3-Oxododecanoyl-[acp] + NADPH + H+ (R04964, EC 1.1.1.100). Catalysed by 3-oxoacyl-[acyl-carrier protein] reductase: BTF1_14045, fabG, BTF1_26845, BTF1_13400, BTF1_09640.
Step 19: (3R)-3-Hydroxydodecanoyl-[acyl-carrier protein] <=> trans-Dodec-2-enoyl-[acp]. (3R)-3-Hydroxydodecanoyl-[acyl-carrier protein] <=> trans-Dodec-2-enoyl-[acp] + H2O (R04965, EC 4.2.1.59). Catalysed by 3-hydroxyacyl-[acyl-carrier-protein] dehydratase: BTF1_12025, fabZ.
Step 20: trans-Dodec-2-enoyl-[acp] <=> Dodecanoyl-[acyl-carrier protein]. Dodecanoyl-[acyl-carrier protein] + NAD+ <=> trans-Dodec-2-enoyl-[acp] + NADH + H+ (R04724, EC 1.3.1.9). Catalysed by enoyl-[acyl-carrier protein] reductase I: BTF1_03830. Alternatively: Dodecanoyl-[acyl-carrier protein] + NADP+ <=> trans-Dodec-2-enoyl-[acp] + NADPH + H+ (R04725, EC 1.3.1.10). Catalysed by enoyl-[acyl-carrier protein] reductase I: BTF1_03830.
Step 21: Dodecanoyl-[acyl-carrier protein] + Malonyl-[acyl-carrier protein] => 3-Oxotetradecanoyl-[acp]. Dodecanoyl-[acyl-carrier protein] + Malonyl-[acyl-carrier protein] <=> 3-Oxotetradecanoyl-[acp] + CO2 + Acyl-carrier protein (R04726, EC 2.3.1.179). Catalysed by 3-oxoacyl-[acyl-carrier-protein] synthase II: BTF1_03615.
Step 22: 3-Oxotetradecanoyl-[acp] <=> (3R)-3-Hydroxytetradecanoyl-[acyl-carrier protein]. (3R)-3-Hydroxytetradecanoyl-[acyl-carrier protein] + NADP+ <=> 3-Oxotetradecanoyl-[acp] + NADPH + H+ (R04566, EC 1.1.1.100). Catalysed by 3-oxoacyl-[acyl-carrier protein] reductase: BTF1_14045, fabG, BTF1_26845, BTF1_13400, BTF1_09640.
Step 23: (3R)-3-Hydroxytetradecanoyl-[acyl-carrier protein] <=> trans-Tetradec-2-enoyl-[acp]. (3R)-3-Hydroxytetradecanoyl-[acyl-carrier protein] <=> trans-Tetradec-2-enoyl-[acp] + H2O (R04568, EC 4.2.1.59). Catalysed by 3-hydroxyacyl-[acyl-carrier-protein] dehydratase: BTF1_12025, fabZ.
Step 24: trans-Tetradec-2-enoyl-[acp] <=> Tetradecanoyl-[acp]. Tetradecanoyl-[acp] + NAD+ <=> trans-Tetradec-2-enoyl-[acp] + NADH + H+ (R04966, EC 1.3.1.9). Catalysed by enoyl-[acyl-carrier protein] reductase I: BTF1_03830. Alternatively: Tetradecanoyl-[acp] + NADP+ <=> trans-Tetradec-2-enoyl-[acp] + NADPH + H+ (R04967, EC 1.3.1.10). Catalysed by enoyl-[acyl-carrier protein] reductase I: BTF1_03830.
Step 25: Tetradecanoyl-[acp] + Malonyl-[acyl-carrier protein] => 3-Oxohexadecanoyl-[acp]. Tetradecanoyl-[acp] + Malonyl-[acyl-carrier protein] <=> 3-Oxohexadecanoyl-[acp] + CO2 + Acyl-carrier protein (R04968, EC 2.3.1.179). Catalysed by 3-oxoacyl-[acyl-carrier-protein] synthase II: BTF1_03615.
Step 26: 3-Oxohexadecanoyl-[acp] <=> (3R)-3-Hydroxypalmitoyl-[acyl-carrier protein]. (3R)-3-Hydroxypalmitoyl-[acyl-carrier protein] + NADP+ <=> 3-Oxohexadecanoyl-[acp] + NADPH + H+ (R04543, EC 1.1.1.100). Catalysed by 3-oxoacyl-[acyl-carrier protein] reductase: BTF1_14045, fabG, BTF1_26845, BTF1_13400, BTF1_09640.
Step 27: (3R)-3-Hydroxypalmitoyl-[acyl-carrier protein] <=> trans-Hexadec-2-enoyl-[acp]. (3R)-3-Hydroxypalmitoyl-[acyl-carrier protein] <=> trans-Hexadec-2-enoyl-[acp] + H2O (R04544, EC 4.2.1.59). Catalysed by 3-hydroxyacyl-[acyl-carrier-protein] dehydratase: BTF1_12025, fabZ.
Step 28: trans-Hexadec-2-enoyl-[acp] <=> Hexadecanoyl-[acp]. Hexadecanoyl-[acp] + NAD+ <=> trans-Hexadec-2-enoyl-[acp] + NADH + H+ (R04969, EC 1.3.1.9). Catalysed by enoyl-[acyl-carrier protein] reductase I: BTF1_03830. Alternatively: Hexadecanoyl-[acp] + NADP+ <=> trans-Hexadec-2-enoyl-[acp] + NADPH + H+ (R04970, EC 1.3.1.10). Catalysed by enoyl-[acyl-carrier protein] reductase I: BTF1_03830.

Fatty acid biosynthesis, initiation (module M00082, complete in this genome)
Step 1: Acetyl-CoA <=> Malonyl-CoA. ATP + Acetyl-CoA + HCO3- <=> ADP + Orthophosphate + Malonyl-CoA (R00742, EC 6.4.1.2). Catalysed by acetyl-CoA carboxylase, biotin carboxylase subunit: BTF1_09940, BTF1_19320; acetyl-CoA carboxylase carboxyl transferase subunit alpha: BTF1_21545, BTF1_13380; acetyl-CoA carboxylase carboxyl transferase subunit beta: BTF1_21550; acetyl-CoA carboxylase biotin carboxyl carrier protein: BTF1_09945, BTF1_19325.
Step 2: Malonyl-CoA => Malonyl-[acyl-carrier protein]. Malonyl-CoA + Acyl-carrier protein <=> CoA + Malonyl-[acyl-carrier protein] (R01626, EC 2.3.1.39). Catalysed by [acyl-carrier-protein] S-malonyltransferase: BTF1_17550.
Step 3: From the substrate of step 1: Acetyl-CoA => Acetyl-[acyl-carrier protein]. Reaction R01624. No gene is listed for this step.
Step 4: Acetyl-[acyl-carrier protein] + Malonyl-[acyl-carrier protein] => Acetoacetyl-[acp]. Reaction R04355 (BTF1_03615), as in step 1 of module M00083.
  Alternative to steps 3-4: Acetyl-CoA + Malonyl-[acyl-carrier protein] => Acetoacetyl-[acp]. Acetyl-CoA + Malonyl-[acyl-carrier protein] <=> Acetoacetyl-[acp] + CoA + CO2 (R10707, EC 2.3.1.180). Catalysed by 3-oxoacyl-[acyl-carrier-protein] synthase III: BTF1_03610, BTF1_06550.

Further reactions
  Hexadecanoic acid => Palmitoyl-CoA. ATP + Hexadecanoic acid + CoA <=> AMP + Palmitoyl-CoA + Diphosphate (R01280, EC 6.2.1.3). Catalysed by long-chain-fatty-acid---CoA ligase: BTF1_03190, BTF1_21175.
  Acyl-[acyl-carrier protein] + Malonyl-[acyl-carrier protein] => 3-Oxoacyl-[acyl-carrier protein]. Acyl-[acyl-carrier protein] + Malonyl-[acyl-carrier protein] <=> 3-Oxoacyl-[acyl-carrier protein] + CO2 + Acyl-carrier protein (R02768, EC 2.3.1.179). Catalysed by 3-oxoacyl-[acyl-carrier-protein] synthase II: BTF1_03615.
  3-Oxoacyl-[acyl-carrier protein] <=> (3R)-3-Hydroxyacyl-[acyl-carrier protein]. (3R)-3-Hydroxyacyl-[acyl-carrier protein] + NADP+ <=> 3-Oxoacyl-[acyl-carrier protein] + NADPH + H+ (R02767, EC 1.1.1.100). Catalysed by 3-oxoacyl-[acyl-carrier protein] reductase: BTF1_14045, fabG, BTF1_26845, BTF1_13400, BTF1_09640.
  (3R)-3-Hydroxyacyl-[acyl-carrier protein] <=> trans-2,3-Dehydroacyl-[acyl-carrier protein]. (3R)-3-Hydroxyacyl-[acyl-carrier protein] <=> trans-2,3-Dehydroacyl-[acyl-carrier protein] + H2O (R10208, EC 4.2.1.59). Catalysed by 3-hydroxyacyl-[acyl-carrier-protein] dehydratase: BTF1_12025, fabZ.
  trans-2,3-Dehydroacyl-[acyl-carrier protein] <=> Acyl-[acyl-carrier protein]. Acyl-[acyl-carrier protein] + NAD+ <=> trans-2,3-Dehydroacyl-[acyl-carrier protein] + NADH + H+ (R01403, EC 1.3.1.9). Catalysed by enoyl-[acyl-carrier protein] reductase I: BTF1_03830.
  trans-2,3-Dehydroacyl-[acyl-carrier protein] <=> Acyl-[acyl-carrier protein]. Acyl-[acyl-carrier protein] + NADP+ <=> trans-2,3-Dehydroacyl-[acyl-carrier protein] + NADPH + H+ (R01404, EC 1.3.1.10). Catalysed by enoyl-[acyl-carrier protein] reductase I: BTF1_03830.
  Hexadecanoyl-[acp] + Malonyl-[acyl-carrier protein] => 3-Oxostearoyl-[acp]. Hexadecanoyl-[acp] + Malonyl-[acyl-carrier protein] <=> 3-Oxostearoyl-[acp] + Acyl-carrier protein + CO2 (R07762, EC 2.3.1.179). Catalysed by 3-oxoacyl-[acyl-carrier-protein] synthase II: BTF1_03615.
  3-Oxostearoyl-[acp] <=> (3R)-3-Hydroxyoctadecanoyl-[acyl-carrier protein]. 3-Oxostearoyl-[acp] + NADPH + H+ <=> (3R)-3-Hydroxyoctadecanoyl-[acyl-carrier protein] + NADP+ (R07763, EC 1.1.1.100). Catalysed by 3-oxoacyl-[acyl-carrier protein] reductase: BTF1_14045, fabG, BTF1_26845, BTF1_13400, BTF1_09640.
  (3R)-3-Hydroxyoctadecanoyl-[acyl-carrier protein] <=> (2E)-Octadecenoyl-[acp]. (3R)-3-Hydroxyoctadecanoyl-[acyl-carrier protein] <=> (2E)-Octadecenoyl-[acp] + H2O (R07764, EC 2.3.1.-, 4.2.1.-). Catalysed by 3-hydroxyacyl-[acyl-carrier-protein] dehydratase: BTF1_12025, fabZ.
  (2E)-Octadecenoyl-[acp] <=> Octadecanoyl-[acyl-carrier protein]. (2E)-Octadecenoyl-[acp] + NADH + H+ <=> Octadecanoyl-[acyl-carrier protein] + NAD+ (R07765, EC 1.3.1.9). Catalysed by enoyl-[acyl-carrier protein] reductase I: BTF1_03830.
  Long-chain fatty acid => Long-chain acyl-CoA. ATP + Long-chain fatty acid + CoA <=> AMP + Diphosphate + Long-chain acyl-CoA (R00390, EC 6.2.1.3). Catalysed by long-chain-fatty-acid---CoA ligase: BTF1_03190, BTF1_21175.

Other genes on the map
  acpP (BTF1_17540): acyl carrier protein [K02078]

Modules complete in this genome
  beta-Oxidation, acyl-CoA synthesis (M00086)
  Fatty acid biosynthesis, initiation (M00082)
  Fatty acid biosynthesis, elongation (M00083)
